Model Exported from COBRA Toolbox (emilpaulitz/PCM): Water-water cycle (part 2 of 17)
Organism: an organism or community that the file does not name
491 reactions and 61 genes.

47. Mehler reaction, oxygen reduction from PSI (O2redPSI_h_EXP_30), EC 1.97.1.12
   O2, oxygen + Reduced ferredoxin + 0.00905254 prot_G00189 + 0.00779213 prot_G00245 + 0.0144818 prot_G00360 + 0.0102082 prot_G00368 + 0.0110293 prot_G00473 + 0.00902096 prot_G00514 + 0.00904034 prot_G00940 + 0.01352 prot_G00948 + 0.0137037 prot_G01024 + 0.0110085 prot_G01202 + 0.0500043 prot_G01558 + 0.0496691 prot_G01586 + 0.00296727 prot_P56768 + 0.00359532 prot_P56769 + 0.00648722 prot_P62090 -> Oxidized ferredoxin + Superoxide  (chloroplast)
   Genes: ATws_4_CG10270 and ATws_4_CG10420 and AtCg00510 and AtCg00630 and AtCg01060 and ATws_4_1G17300 and ATws_4_1G37200 and ATws_4_1G38120 and ATws_4_1G51380 and ATws_4_2G20060 and ATws_4_2G45300 and ATws_4_3G25280 and ATws_4_4G13370 and ATws_4_4G22270 and ATws_4_5G62380

48. photosystem I (PSI_h_EXP_30), EC 1.97.1.12
   Oxidized ferredoxin + Photon + Reduced plastocyanin + 0.00905254 prot_G00189 + 0.00779213 prot_G00245 + 0.0144818 prot_G00360 + 0.0102082 prot_G00368 + 0.0110293 prot_G00473 + 0.00902096 prot_G00514 + 0.00904034 prot_G00940 + 0.01352 prot_G00948 + 0.0137037 prot_G01024 + 0.0110085 prot_G01202 + 0.0500043 prot_G01558 + 0.0496691 prot_G01586 + 0.00296727 prot_P56768 + 0.00359532 prot_P56769 + 0.00648722 prot_P62090 -> Reduced ferredoxin + Oxidized plastocyanin  (chloroplast)
   Genes: ATws_4_CG10270 and ATws_4_CG10420 and AtCg00510 and AtCg00630 and AtCg01060 and ATws_4_1G17300 and ATws_4_1G37200 and ATws_4_1G38120 and ATws_4_1G51380 and ATws_4_2G20060 and ATws_4_2G45300 and ATws_4_3G25280 and ATws_4_4G13370 and ATws_4_4G22270 and ATws_4_5G62380
   KEGG R09542; MetaNetX MNXR112961

49. Mehler reaction, oxygen reduction from PSI (O2redPSI_h_EXP_31), EC 1.97.1.12
   O2, oxygen + Reduced ferredoxin + 0.00905254 prot_G00189 + 0.00779213 prot_G00245 + 0.0144818 prot_G00360 + 0.0102082 prot_G00368 + 0.0110293 prot_G00473 + 0.00902096 prot_G00514 + 0.00904034 prot_G00940 + 0.01352 prot_G00948 + 0.0137037 prot_G01024 + 0.0110085 prot_G01202 + 0.0496691 prot_G01578 + 0.0500043 prot_G01677 + 0.00296727 prot_P56768 + 0.00359532 prot_P56769 + 0.00648722 prot_P62090 -> Oxidized ferredoxin + Superoxide  (chloroplast)
   Genes: ATws_4_CG10260 and ATws_4_CG10430 and AtCg00510 and AtCg00630 and AtCg01060 and ATws_4_1G17300 and ATws_4_1G37200 and ATws_4_1G38120 and ATws_4_1G51380 and ATws_4_2G20060 and ATws_4_2G45300 and ATws_4_3G25280 and ATws_4_4G13370 and ATws_4_4G22270 and ATws_4_5G62380

50. photosystem I (PSI_h_EXP_31), EC 1.97.1.12
   Oxidized ferredoxin + Photon + Reduced plastocyanin + 0.00905254 prot_G00189 + 0.00779213 prot_G00245 + 0.0144818 prot_G00360 + 0.0102082 prot_G00368 + 0.0110293 prot_G00473 + 0.00902096 prot_G00514 + 0.00904034 prot_G00940 + 0.01352 prot_G00948 + 0.0137037 prot_G01024 + 0.0110085 prot_G01202 + 0.0496691 prot_G01578 + 0.0500043 prot_G01677 + 0.00296727 prot_P56768 + 0.00359532 prot_P56769 + 0.00648722 prot_P62090 -> Reduced ferredoxin + Oxidized plastocyanin  (chloroplast)
   Genes: ATws_4_CG10260 and ATws_4_CG10430 and AtCg00510 and AtCg00630 and AtCg01060 and ATws_4_1G17300 and ATws_4_1G37200 and ATws_4_1G38120 and ATws_4_1G51380 and ATws_4_2G20060 and ATws_4_2G45300 and ATws_4_3G25280 and ATws_4_4G13370 and ATws_4_4G22270 and ATws_4_5G62380
   KEGG R09542; MetaNetX MNXR112961

51. Mehler reaction, oxygen reduction from PSI (O2redPSI_h_EXP_32), EC 1.97.1.12
   O2, oxygen + Reduced ferredoxin + 0.00905254 prot_G00189 + 0.00779213 prot_G00245 + 0.0144818 prot_G00360 + 0.0102082 prot_G00368 + 0.0110293 prot_G00473 + 0.00902096 prot_G00514 + 0.00904034 prot_G00940 + 0.01352 prot_G00948 + 0.0137037 prot_G01024 + 0.0110085 prot_G01202 + 0.0496691 prot_G01658 + 0.0500043 prot_G01660 + 0.00296727 prot_P56768 + 0.00359532 prot_P56769 + 0.00648722 prot_P62090 -> Oxidized ferredoxin + Superoxide  (chloroplast)
   Genes: ATws_4_CG10310 and ATws_4_CG10320 and AtCg00510 and AtCg00630 and AtCg01060 and ATws_4_1G17300 and ATws_4_1G37200 and ATws_4_1G38120 and ATws_4_1G51380 and ATws_4_2G20060 and ATws_4_2G45300 and ATws_4_3G25280 and ATws_4_4G13370 and ATws_4_4G22270 and ATws_4_5G62380

52. photosystem I (PSI_h_EXP_32), EC 1.97.1.12
   Oxidized ferredoxin + Photon + Reduced plastocyanin + 0.00905254 prot_G00189 + 0.00779213 prot_G00245 + 0.0144818 prot_G00360 + 0.0102082 prot_G00368 + 0.0110293 prot_G00473 + 0.00902096 prot_G00514 + 0.00904034 prot_G00940 + 0.01352 prot_G00948 + 0.0137037 prot_G01024 + 0.0110085 prot_G01202 + 0.0496691 prot_G01658 + 0.0500043 prot_G01660 + 0.00296727 prot_P56768 + 0.00359532 prot_P56769 + 0.00648722 prot_P62090 -> Reduced ferredoxin + Oxidized plastocyanin  (chloroplast)
   Genes: ATws_4_CG10310 and ATws_4_CG10320 and AtCg00510 and AtCg00630 and AtCg01060 and ATws_4_1G17300 and ATws_4_1G37200 and ATws_4_1G38120 and ATws_4_1G51380 and ATws_4_2G20060 and ATws_4_2G45300 and ATws_4_3G25280 and ATws_4_4G13370 and ATws_4_4G22270 and ATws_4_5G62380
   KEGG R09542; MetaNetX MNXR112961

53. Mehler reaction, oxygen reduction from PSI (O2redPSI_h_EXP_33), EC 1.97.1.12
   O2, oxygen + Reduced ferredoxin + 0.00905254 prot_G00189 + 0.00779213 prot_G00245 + 0.0144818 prot_G00360 + 0.0102082 prot_G00368 + 0.0110293 prot_G00473 + 0.00902096 prot_G00514 + 0.00904034 prot_G00940 + 0.01352 prot_G00948 + 0.0137037 prot_G01024 + 0.0110085 prot_G01202 + 0.0500043 prot_G01558 + 0.0496691 prot_G01658 + 0.00296727 prot_P56768 + 0.00359532 prot_P56769 + 0.00648722 prot_P62090 -> Oxidized ferredoxin + Superoxide  (chloroplast)
   Genes: ATws_4_CG10270 and ATws_4_CG10310 and AtCg00510 and AtCg00630 and AtCg01060 and ATws_4_1G17300 and ATws_4_1G37200 and ATws_4_1G38120 and ATws_4_1G51380 and ATws_4_2G20060 and ATws_4_2G45300 and ATws_4_3G25280 and ATws_4_4G13370 and ATws_4_4G22270 and ATws_4_5G62380

54. photosystem I (PSI_h_EXP_33), EC 1.97.1.12
   Oxidized ferredoxin + Photon + Reduced plastocyanin + 0.00905254 prot_G00189 + 0.00779213 prot_G00245 + 0.0144818 prot_G00360 + 0.0102082 prot_G00368 + 0.0110293 prot_G00473 + 0.00902096 prot_G00514 + 0.00904034 prot_G00940 + 0.01352 prot_G00948 + 0.0137037 prot_G01024 + 0.0110085 prot_G01202 + 0.0500043 prot_G01558 + 0.0496691 prot_G01658 + 0.00296727 prot_P56768 + 0.00359532 prot_P56769 + 0.00648722 prot_P62090 -> Reduced ferredoxin + Oxidized plastocyanin  (chloroplast)
   Genes: ATws_4_CG10270 and ATws_4_CG10310 and AtCg00510 and AtCg00630 and AtCg01060 and ATws_4_1G17300 and ATws_4_1G37200 and ATws_4_1G38120 and ATws_4_1G51380 and ATws_4_2G20060 and ATws_4_2G45300 and ATws_4_3G25280 and ATws_4_4G13370 and ATws_4_4G22270 and ATws_4_5G62380
   KEGG R09542; MetaNetX MNXR112961

55. Mehler reaction, oxygen reduction from PSI (O2redPSI_h_EXP_34), EC 1.97.1.12
   O2, oxygen + Reduced ferredoxin + 0.00905254 prot_G00189 + 0.00779213 prot_G00245 + 0.0144818 prot_G00360 + 0.0102082 prot_G00368 + 0.0110293 prot_G00473 + 0.00902096 prot_G00514 + 0.00904034 prot_G00940 + 0.01352 prot_G00948 + 0.0137037 prot_G01024 + 0.0110085 prot_G01202 + 0.0496691 prot_G01578 + 0.0500043 prot_G01660 + 0.00296727 prot_P56768 + 0.00359532 prot_P56769 + 0.00648722 prot_P62090 -> Oxidized ferredoxin + Superoxide  (chloroplast)
   Genes: ATws_4_CG10260 and ATws_4_CG10320 and AtCg00510 and AtCg00630 and AtCg01060 and ATws_4_1G17300 and ATws_4_1G37200 and ATws_4_1G38120 and ATws_4_1G51380 and ATws_4_2G20060 and ATws_4_2G45300 and ATws_4_3G25280 and ATws_4_4G13370 and ATws_4_4G22270 and ATws_4_5G62380

56. photosystem I (PSI_h_EXP_34), EC 1.97.1.12
   Oxidized ferredoxin + Photon + Reduced plastocyanin + 0.00905254 prot_G00189 + 0.00779213 prot_G00245 + 0.0144818 prot_G00360 + 0.0102082 prot_G00368 + 0.0110293 prot_G00473 + 0.00902096 prot_G00514 + 0.00904034 prot_G00940 + 0.01352 prot_G00948 + 0.0137037 prot_G01024 + 0.0110085 prot_G01202 + 0.0496691 prot_G01578 + 0.0500043 prot_G01660 + 0.00296727 prot_P56768 + 0.00359532 prot_P56769 + 0.00648722 prot_P62090 -> Reduced ferredoxin + Oxidized plastocyanin  (chloroplast)
   Genes: ATws_4_CG10260 and ATws_4_CG10320 and AtCg00510 and AtCg00630 and AtCg01060 and ATws_4_1G17300 and ATws_4_1G37200 and ATws_4_1G38120 and ATws_4_1G51380 and ATws_4_2G20060 and ATws_4_2G45300 and ATws_4_3G25280 and ATws_4_4G13370 and ATws_4_4G22270 and ATws_4_5G62380
   KEGG R09542; MetaNetX MNXR112961

57. Mehler reaction, oxygen reduction from PSI (O2redPSI_h_EXP_35), EC 1.97.1.12
   O2, oxygen + Reduced ferredoxin + 0.00905254 prot_G00189 + 0.00779213 prot_G00245 + 0.0144818 prot_G00360 + 0.0102082 prot_G00368 + 0.0110293 prot_G00473 + 0.00902096 prot_G00514 + 0.00904034 prot_G00940 + 0.01352 prot_G00948 + 0.0137037 prot_G01024 + 0.0110085 prot_G01202 + 0.0500043 prot_G01558 + 0.0496691 prot_G01578 + 0.00296727 prot_P56768 + 0.00359532 prot_P56769 + 0.00648722 prot_P62090 -> Oxidized ferredoxin + Superoxide  (chloroplast)
   Genes: ATws_4_CG10260 and ATws_4_CG10270 and AtCg00510 and AtCg00630 and AtCg01060 and ATws_4_1G17300 and ATws_4_1G37200 and ATws_4_1G38120 and ATws_4_1G51380 and ATws_4_2G20060 and ATws_4_2G45300 and ATws_4_3G25280 and ATws_4_4G13370 and ATws_4_4G22270 and ATws_4_5G62380

58. photosystem I (PSI_h_EXP_35), EC 1.97.1.12
   Oxidized ferredoxin + Photon + Reduced plastocyanin + 0.00905254 prot_G00189 + 0.00779213 prot_G00245 + 0.0144818 prot_G00360 + 0.0102082 prot_G00368 + 0.0110293 prot_G00473 + 0.00902096 prot_G00514 + 0.00904034 prot_G00940 + 0.01352 prot_G00948 + 0.0137037 prot_G01024 + 0.0110085 prot_G01202 + 0.0500043 prot_G01558 + 0.0496691 prot_G01578 + 0.00296727 prot_P56768 + 0.00359532 prot_P56769 + 0.00648722 prot_P62090 -> Reduced ferredoxin + Oxidized plastocyanin  (chloroplast)
   Genes: ATws_4_CG10260 and ATws_4_CG10270 and AtCg00510 and AtCg00630 and AtCg01060 and ATws_4_1G17300 and ATws_4_1G37200 and ATws_4_1G38120 and ATws_4_1G51380 and ATws_4_2G20060 and ATws_4_2G45300 and ATws_4_3G25280 and ATws_4_4G13370 and ATws_4_4G22270 and ATws_4_5G62380
   KEGG R09542; MetaNetX MNXR112961

59. Mehler reaction, oxygen reduction from PSI (O2redPSI_h_EXP_36), EC 1.97.1.12
   O2, oxygen + Reduced ferredoxin + 0.00905254 prot_G00189 + 0.00779213 prot_G00245 + 0.0144818 prot_G00360 + 0.0102082 prot_G00368 + 0.0133628 prot_G00371 + 0.0110293 prot_G00473 + 0.00904034 prot_G00940 + 0.0137037 prot_G01024 + 0.00888745 prot_G01100 + 0.0110085 prot_G01202 + 0.0496691 prot_G01586 + 0.0500043 prot_G01595 + 0.00296727 prot_P56768 + 0.00359532 prot_P56769 + 0.00648722 prot_P62090 -> Oxidized ferredoxin + Superoxide  (chloroplast)
   Genes: ATws_4_CG10420 and ATws_4_CG10510 and AtCg00510 and AtCg00630 and AtCg01060 and ATws_4_1G12100 and ATws_4_1G17300 and ATws_4_1G37200 and ATws_4_1G38120 and ATws_4_1G51380 and ATws_4_2G45300 and ATws_4_3G25280 and ATws_4_4G22270 and ATws_4_4G36070 and ATws_4_5G62380

60. photosystem I (PSI_h_EXP_36), EC 1.97.1.12
   Oxidized ferredoxin + Photon + Reduced plastocyanin + 0.00905254 prot_G00189 + 0.00779213 prot_G00245 + 0.0144818 prot_G00360 + 0.0102082 prot_G00368 + 0.0133628 prot_G00371 + 0.0110293 prot_G00473 + 0.00904034 prot_G00940 + 0.0137037 prot_G01024 + 0.00888745 prot_G01100 + 0.0110085 prot_G01202 + 0.0496691 prot_G01586 + 0.0500043 prot_G01595 + 0.00296727 prot_P56768 + 0.00359532 prot_P56769 + 0.00648722 prot_P62090 -> Reduced ferredoxin + Oxidized plastocyanin  (chloroplast)
   Genes: ATws_4_CG10420 and ATws_4_CG10510 and AtCg00510 and AtCg00630 and AtCg01060 and ATws_4_1G12100 and ATws_4_1G17300 and ATws_4_1G37200 and ATws_4_1G38120 and ATws_4_1G51380 and ATws_4_2G45300 and ATws_4_3G25280 and ATws_4_4G22270 and ATws_4_4G36070 and ATws_4_5G62380
   KEGG R09542; MetaNetX MNXR112961

61. Mehler reaction, oxygen reduction from PSI (O2redPSI_h_EXP_37), EC 1.97.1.12
   O2, oxygen + Reduced ferredoxin + 0.00905254 prot_G00189 + 0.00779213 prot_G00245 + 0.0144818 prot_G00360 + 0.0102082 prot_G00368 + 0.0133628 prot_G00371 + 0.0110293 prot_G00473 + 0.00904034 prot_G00940 + 0.0137037 prot_G01024 + 0.00888745 prot_G01100 + 0.0110085 prot_G01202 + 0.0496691 prot_G01586 + 0.0500043 prot_G01677 + 0.00296727 prot_P56768 + 0.00359532 prot_P56769 + 0.00648722 prot_P62090 -> Oxidized ferredoxin + Superoxide  (chloroplast)
   Genes: ATws_4_CG10420 and ATws_4_CG10430 and AtCg00510 and AtCg00630 and AtCg01060 and ATws_4_1G12100 and ATws_4_1G17300 and ATws_4_1G37200 and ATws_4_1G38120 and ATws_4_1G51380 and ATws_4_2G45300 and ATws_4_3G25280 and ATws_4_4G22270 and ATws_4_4G36070 and ATws_4_5G62380

62. photosystem I (PSI_h_EXP_37), EC 1.97.1.12
   Oxidized ferredoxin + Photon + Reduced plastocyanin + 0.00905254 prot_G00189 + 0.00779213 prot_G00245 + 0.0144818 prot_G00360 + 0.0102082 prot_G00368 + 0.0133628 prot_G00371 + 0.0110293 prot_G00473 + 0.00904034 prot_G00940 + 0.0137037 prot_G01024 + 0.00888745 prot_G01100 + 0.0110085 prot_G01202 + 0.0496691 prot_G01586 + 0.0500043 prot_G01677 + 0.00296727 prot_P56768 + 0.00359532 prot_P56769 + 0.00648722 prot_P62090 -> Reduced ferredoxin + Oxidized plastocyanin  (chloroplast)
   Genes: ATws_4_CG10420 and ATws_4_CG10430 and AtCg00510 and AtCg00630 and AtCg01060 and ATws_4_1G12100 and ATws_4_1G17300 and ATws_4_1G37200 and ATws_4_1G38120 and ATws_4_1G51380 and ATws_4_2G45300 and ATws_4_3G25280 and ATws_4_4G22270 and ATws_4_4G36070 and ATws_4_5G62380
   KEGG R09542; MetaNetX MNXR112961

63. Mehler reaction, oxygen reduction from PSI (O2redPSI_h_EXP_38), EC 1.97.1.12
   O2, oxygen + Reduced ferredoxin + 0.00905254 prot_G00189 + 0.00779213 prot_G00245 + 0.0144818 prot_G00360 + 0.0102082 prot_G00368 + 0.0133628 prot_G00371 + 0.0110293 prot_G00473 + 0.00904034 prot_G00940 + 0.0137037 prot_G01024 + 0.00888745 prot_G01100 + 0.0110085 prot_G01202 + 0.0500043 prot_G01595 + 0.0496691 prot_G01658 + 0.00296727 prot_P56768 + 0.00359532 prot_P56769 + 0.00648722 prot_P62090 -> Oxidized ferredoxin + Superoxide  (chloroplast)
   Genes: ATws_4_CG10310 and ATws_4_CG10510 and AtCg00510 and AtCg00630 and AtCg01060 and ATws_4_1G12100 and ATws_4_1G17300 and ATws_4_1G37200 and ATws_4_1G38120 and ATws_4_1G51380 and ATws_4_2G45300 and ATws_4_3G25280 and ATws_4_4G22270 and ATws_4_4G36070 and ATws_4_5G62380

64. photosystem I (PSI_h_EXP_38), EC 1.97.1.12
   Oxidized ferredoxin + Photon + Reduced plastocyanin + 0.00905254 prot_G00189 + 0.00779213 prot_G00245 + 0.0144818 prot_G00360 + 0.0102082 prot_G00368 + 0.0133628 prot_G00371 + 0.0110293 prot_G00473 + 0.00904034 prot_G00940 + 0.0137037 prot_G01024 + 0.00888745 prot_G01100 + 0.0110085 prot_G01202 + 0.0500043 prot_G01595 + 0.0496691 prot_G01658 + 0.00296727 prot_P56768 + 0.00359532 prot_P56769 + 0.00648722 prot_P62090 -> Reduced ferredoxin + Oxidized plastocyanin  (chloroplast)
   Genes: ATws_4_CG10310 and ATws_4_CG10510 and AtCg00510 and AtCg00630 and AtCg01060 and ATws_4_1G12100 and ATws_4_1G17300 and ATws_4_1G37200 and ATws_4_1G38120 and ATws_4_1G51380 and ATws_4_2G45300 and ATws_4_3G25280 and ATws_4_4G22270 and ATws_4_4G36070 and ATws_4_5G62380
   KEGG R09542; MetaNetX MNXR112961

65. Mehler reaction, oxygen reduction from PSI (O2redPSI_h_EXP_39), EC 1.97.1.12
   O2, oxygen + Reduced ferredoxin + 0.00905254 prot_G00189 + 0.00779213 prot_G00245 + 0.0144818 prot_G00360 + 0.0102082 prot_G00368 + 0.0133628 prot_G00371 + 0.0110293 prot_G00473 + 0.00904034 prot_G00940 + 0.0137037 prot_G01024 + 0.00888745 prot_G01100 + 0.0110085 prot_G01202 + 0.0496691 prot_G01578 + 0.0500043 prot_G01595 + 0.00296727 prot_P56768 + 0.00359532 prot_P56769 + 0.00648722 prot_P62090 -> Oxidized ferredoxin + Superoxide  (chloroplast)
   Genes: ATws_4_CG10260 and ATws_4_CG10510 and AtCg00510 and AtCg00630 and AtCg01060 and ATws_4_1G12100 and ATws_4_1G17300 and ATws_4_1G37200 and ATws_4_1G38120 and ATws_4_1G51380 and ATws_4_2G45300 and ATws_4_3G25280 and ATws_4_4G22270 and ATws_4_4G36070 and ATws_4_5G62380

66. photosystem I (PSI_h_EXP_39), EC 1.97.1.12
   Oxidized ferredoxin + Photon + Reduced plastocyanin + 0.00905254 prot_G00189 + 0.00779213 prot_G00245 + 0.0144818 prot_G00360 + 0.0102082 prot_G00368 + 0.0133628 prot_G00371 + 0.0110293 prot_G00473 + 0.00904034 prot_G00940 + 0.0137037 prot_G01024 + 0.00888745 prot_G01100 + 0.0110085 prot_G01202 + 0.0496691 prot_G01578 + 0.0500043 prot_G01595 + 0.00296727 prot_P56768 + 0.00359532 prot_P56769 + 0.00648722 prot_P62090 -> Reduced ferredoxin + Oxidized plastocyanin  (chloroplast)
   Genes: ATws_4_CG10260 and ATws_4_CG10510 and AtCg00510 and AtCg00630 and AtCg01060 and ATws_4_1G12100 and ATws_4_1G17300 and ATws_4_1G37200 and ATws_4_1G38120 and ATws_4_1G51380 and ATws_4_2G45300 and ATws_4_3G25280 and ATws_4_4G22270 and ATws_4_4G36070 and ATws_4_5G62380
   KEGG R09542; MetaNetX MNXR112961

67. Mehler reaction, oxygen reduction from PSI (O2redPSI_h_EXP_4), EC 1.97.1.12
   O2, oxygen + Reduced ferredoxin + 0.00905254 prot_G00189 + 0.00779213 prot_G00245 + 0.0144818 prot_G00360 + 0.0102082 prot_G00368 + 0.0110293 prot_G00473 + 0.00904034 prot_G00940 + 0.01352 prot_G00948 + 0.0137037 prot_G01024 + 0.00888745 prot_G01100 + 0.0110085 prot_G01202 + 0.0496691 prot_G01586 + 0.0500043 prot_G01660 + 0.00296727 prot_P56768 + 0.00359532 prot_P56769 + 0.00648722 prot_P62090 -> Oxidized ferredoxin + Superoxide  (chloroplast)
   Genes: ATws_4_CG10320 and ATws_4_CG10420 and AtCg00510 and AtCg00630 and AtCg01060 and ATws_4_1G17300 and ATws_4_1G37200 and ATws_4_1G38120 and ATws_4_1G51380 and ATws_4_2G45300 and ATws_4_3G25280 and ATws_4_4G13370 and ATws_4_4G22270 and ATws_4_4G36070 and ATws_4_5G62380

68. photosystem I (PSI_h_EXP_4), EC 1.97.1.12
   Oxidized ferredoxin + Photon + Reduced plastocyanin + 0.00905254 prot_G00189 + 0.00779213 prot_G00245 + 0.0144818 prot_G00360 + 0.0102082 prot_G00368 + 0.0110293 prot_G00473 + 0.00904034 prot_G00940 + 0.01352 prot_G00948 + 0.0137037 prot_G01024 + 0.00888745 prot_G01100 + 0.0110085 prot_G01202 + 0.0496691 prot_G01586 + 0.0500043 prot_G01660 + 0.00296727 prot_P56768 + 0.00359532 prot_P56769 + 0.00648722 prot_P62090 -> Reduced ferredoxin + Oxidized plastocyanin  (chloroplast)
   Genes: ATws_4_CG10320 and ATws_4_CG10420 and AtCg00510 and AtCg00630 and AtCg01060 and ATws_4_1G17300 and ATws_4_1G37200 and ATws_4_1G38120 and ATws_4_1G51380 and ATws_4_2G45300 and ATws_4_3G25280 and ATws_4_4G13370 and ATws_4_4G22270 and ATws_4_4G36070 and ATws_4_5G62380
   KEGG R09542; MetaNetX MNXR112961

69. Mehler reaction, oxygen reduction from PSI (O2redPSI_h_EXP_40), EC 1.97.1.12
   O2, oxygen + Reduced ferredoxin + 0.00905254 prot_G00189 + 0.00779213 prot_G00245 + 0.0144818 prot_G00360 + 0.0102082 prot_G00368 + 0.0133628 prot_G00371 + 0.0110293 prot_G00473 + 0.00904034 prot_G00940 + 0.0137037 prot_G01024 + 0.00888745 prot_G01100 + 0.0110085 prot_G01202 + 0.0496691 prot_G01586 + 0.0500043 prot_G01660 + 0.00296727 prot_P56768 + 0.00359532 prot_P56769 + 0.00648722 prot_P62090 -> Oxidized ferredoxin + Superoxide  (chloroplast)
   Genes: ATws_4_CG10320 and ATws_4_CG10420 and AtCg00510 and AtCg00630 and AtCg01060 and ATws_4_1G12100 and ATws_4_1G17300 and ATws_4_1G37200 and ATws_4_1G38120 and ATws_4_1G51380 and ATws_4_2G45300 and ATws_4_3G25280 and ATws_4_4G22270 and ATws_4_4G36070 and ATws_4_5G62380

70. photosystem I (PSI_h_EXP_40), EC 1.97.1.12
   Oxidized ferredoxin + Photon + Reduced plastocyanin + 0.00905254 prot_G00189 + 0.00779213 prot_G00245 + 0.0144818 prot_G00360 + 0.0102082 prot_G00368 + 0.0133628 prot_G00371 + 0.0110293 prot_G00473 + 0.00904034 prot_G00940 + 0.0137037 prot_G01024 + 0.00888745 prot_G01100 + 0.0110085 prot_G01202 + 0.0496691 prot_G01586 + 0.0500043 prot_G01660 + 0.00296727 prot_P56768 + 0.00359532 prot_P56769 + 0.00648722 prot_P62090 -> Reduced ferredoxin + Oxidized plastocyanin  (chloroplast)
   Genes: ATws_4_CG10320 and ATws_4_CG10420 and AtCg00510 and AtCg00630 and AtCg01060 and ATws_4_1G12100 and ATws_4_1G17300 and ATws_4_1G37200 and ATws_4_1G38120 and ATws_4_1G51380 and ATws_4_2G45300 and ATws_4_3G25280 and ATws_4_4G22270 and ATws_4_4G36070 and ATws_4_5G62380
   KEGG R09542; MetaNetX MNXR112961

71. Mehler reaction, oxygen reduction from PSI (O2redPSI_h_EXP_41), EC 1.97.1.12
   O2, oxygen + Reduced ferredoxin + 0.00905254 prot_G00189 + 0.00779213 prot_G00245 + 0.0144818 prot_G00360 + 0.0102082 prot_G00368 + 0.0133628 prot_G00371 + 0.0110293 prot_G00473 + 0.00904034 prot_G00940 + 0.0137037 prot_G01024 + 0.00888745 prot_G01100 + 0.0110085 prot_G01202 + 0.0496691 prot_G01658 + 0.0500043 prot_G01677 + 0.00296727 prot_P56768 + 0.00359532 prot_P56769 + 0.00648722 prot_P62090 -> Oxidized ferredoxin + Superoxide  (chloroplast)
   Genes: ATws_4_CG10310 and ATws_4_CG10430 and AtCg00510 and AtCg00630 and AtCg01060 and ATws_4_1G12100 and ATws_4_1G17300 and ATws_4_1G37200 and ATws_4_1G38120 and ATws_4_1G51380 and ATws_4_2G45300 and ATws_4_3G25280 and ATws_4_4G22270 and ATws_4_4G36070 and ATws_4_5G62380

72. photosystem I (PSI_h_EXP_41), EC 1.97.1.12
   Oxidized ferredoxin + Photon + Reduced plastocyanin + 0.00905254 prot_G00189 + 0.00779213 prot_G00245 + 0.0144818 prot_G00360 + 0.0102082 prot_G00368 + 0.0133628 prot_G00371 + 0.0110293 prot_G00473 + 0.00904034 prot_G00940 + 0.0137037 prot_G01024 + 0.00888745 prot_G01100 + 0.0110085 prot_G01202 + 0.0496691 prot_G01658 + 0.0500043 prot_G01677 + 0.00296727 prot_P56768 + 0.00359532 prot_P56769 + 0.00648722 prot_P62090 -> Reduced ferredoxin + Oxidized plastocyanin  (chloroplast)
   Genes: ATws_4_CG10310 and ATws_4_CG10430 and AtCg00510 and AtCg00630 and AtCg01060 and ATws_4_1G12100 and ATws_4_1G17300 and ATws_4_1G37200 and ATws_4_1G38120 and ATws_4_1G51380 and ATws_4_2G45300 and ATws_4_3G25280 and ATws_4_4G22270 and ATws_4_4G36070 and ATws_4_5G62380
   KEGG R09542; MetaNetX MNXR112961

73. Mehler reaction, oxygen reduction from PSI (O2redPSI_h_EXP_42), EC 1.97.1.12
   O2, oxygen + Reduced ferredoxin + 0.00905254 prot_G00189 + 0.00779213 prot_G00245 + 0.0144818 prot_G00360 + 0.0102082 prot_G00368 + 0.0133628 prot_G00371 + 0.0110293 prot_G00473 + 0.00904034 prot_G00940 + 0.0137037 prot_G01024 + 0.00888745 prot_G01100 + 0.0110085 prot_G01202 + 0.0500043 prot_G01558 + 0.0496691 prot_G01586 + 0.00296727 prot_P56768 + 0.00359532 prot_P56769 + 0.00648722 prot_P62090 -> Oxidized ferredoxin + Superoxide  (chloroplast)
   Genes: ATws_4_CG10270 and ATws_4_CG10420 and AtCg00510 and AtCg00630 and AtCg01060 and ATws_4_1G12100 and ATws_4_1G17300 and ATws_4_1G37200 and ATws_4_1G38120 and ATws_4_1G51380 and ATws_4_2G45300 and ATws_4_3G25280 and ATws_4_4G22270 and ATws_4_4G36070 and ATws_4_5G62380

74. photosystem I (PSI_h_EXP_42), EC 1.97.1.12
   Oxidized ferredoxin + Photon + Reduced plastocyanin + 0.00905254 prot_G00189 + 0.00779213 prot_G00245 + 0.0144818 prot_G00360 + 0.0102082 prot_G00368 + 0.0133628 prot_G00371 + 0.0110293 prot_G00473 + 0.00904034 prot_G00940 + 0.0137037 prot_G01024 + 0.00888745 prot_G01100 + 0.0110085 prot_G01202 + 0.0500043 prot_G01558 + 0.0496691 prot_G01586 + 0.00296727 prot_P56768 + 0.00359532 prot_P56769 + 0.00648722 prot_P62090 -> Reduced ferredoxin + Oxidized plastocyanin  (chloroplast)
   Genes: ATws_4_CG10270 and ATws_4_CG10420 and AtCg00510 and AtCg00630 and AtCg01060 and ATws_4_1G12100 and ATws_4_1G17300 and ATws_4_1G37200 and ATws_4_1G38120 and ATws_4_1G51380 and ATws_4_2G45300 and ATws_4_3G25280 and ATws_4_4G22270 and ATws_4_4G36070 and ATws_4_5G62380
   KEGG R09542; MetaNetX MNXR112961

75. Mehler reaction, oxygen reduction from PSI (O2redPSI_h_EXP_43), EC 1.97.1.12
   O2, oxygen + Reduced ferredoxin + 0.00905254 prot_G00189 + 0.00779213 prot_G00245 + 0.0144818 prot_G00360 + 0.0102082 prot_G00368 + 0.0133628 prot_G00371 + 0.0110293 prot_G00473 + 0.00904034 prot_G00940 + 0.0137037 prot_G01024 + 0.00888745 prot_G01100 + 0.0110085 prot_G01202 + 0.0496691 prot_G01578 + 0.0500043 prot_G01677 + 0.00296727 prot_P56768 + 0.00359532 prot_P56769 + 0.00648722 prot_P62090 -> Oxidized ferredoxin + Superoxide  (chloroplast)
   Genes: ATws_4_CG10260 and ATws_4_CG10430 and AtCg00510 and AtCg00630 and AtCg01060 and ATws_4_1G12100 and ATws_4_1G17300 and ATws_4_1G37200 and ATws_4_1G38120 and ATws_4_1G51380 and ATws_4_2G45300 and ATws_4_3G25280 and ATws_4_4G22270 and ATws_4_4G36070 and ATws_4_5G62380

76. photosystem I (PSI_h_EXP_43), EC 1.97.1.12
   Oxidized ferredoxin + Photon + Reduced plastocyanin + 0.00905254 prot_G00189 + 0.00779213 prot_G00245 + 0.0144818 prot_G00360 + 0.0102082 prot_G00368 + 0.0133628 prot_G00371 + 0.0110293 prot_G00473 + 0.00904034 prot_G00940 + 0.0137037 prot_G01024 + 0.00888745 prot_G01100 + 0.0110085 prot_G01202 + 0.0496691 prot_G01578 + 0.0500043 prot_G01677 + 0.00296727 prot_P56768 + 0.00359532 prot_P56769 + 0.00648722 prot_P62090 -> Reduced ferredoxin + Oxidized plastocyanin  (chloroplast)
   Genes: ATws_4_CG10260 and ATws_4_CG10430 and AtCg00510 and AtCg00630 and AtCg01060 and ATws_4_1G12100 and ATws_4_1G17300 and ATws_4_1G37200 and ATws_4_1G38120 and ATws_4_1G51380 and ATws_4_2G45300 and ATws_4_3G25280 and ATws_4_4G22270 and ATws_4_4G36070 and ATws_4_5G62380
   KEGG R09542; MetaNetX MNXR112961

77. Mehler reaction, oxygen reduction from PSI (O2redPSI_h_EXP_44), EC 1.97.1.12
   O2, oxygen + Reduced ferredoxin + 0.00905254 prot_G00189 + 0.00779213 prot_G00245 + 0.0144818 prot_G00360 + 0.0102082 prot_G00368 + 0.0133628 prot_G00371 + 0.0110293 prot_G00473 + 0.00904034 prot_G00940 + 0.0137037 prot_G01024 + 0.00888745 prot_G01100 + 0.0110085 prot_G01202 + 0.0496691 prot_G01658 + 0.0500043 prot_G01660 + 0.00296727 prot_P56768 + 0.00359532 prot_P56769 + 0.00648722 prot_P62090 -> Oxidized ferredoxin + Superoxide  (chloroplast)
   Genes: ATws_4_CG10310 and ATws_4_CG10320 and AtCg00510 and AtCg00630 and AtCg01060 and ATws_4_1G12100 and ATws_4_1G17300 and ATws_4_1G37200 and ATws_4_1G38120 and ATws_4_1G51380 and ATws_4_2G45300 and ATws_4_3G25280 and ATws_4_4G22270 and ATws_4_4G36070 and ATws_4_5G62380

78. photosystem I (PSI_h_EXP_44), EC 1.97.1.12
   Oxidized ferredoxin + Photon + Reduced plastocyanin + 0.00905254 prot_G00189 + 0.00779213 prot_G00245 + 0.0144818 prot_G00360 + 0.0102082 prot_G00368 + 0.0133628 prot_G00371 + 0.0110293 prot_G00473 + 0.00904034 prot_G00940 + 0.0137037 prot_G01024 + 0.00888745 prot_G01100 + 0.0110085 prot_G01202 + 0.0496691 prot_G01658 + 0.0500043 prot_G01660 + 0.00296727 prot_P56768 + 0.00359532 prot_P56769 + 0.00648722 prot_P62090 -> Reduced ferredoxin + Oxidized plastocyanin  (chloroplast)
   Genes: ATws_4_CG10310 and ATws_4_CG10320 and AtCg00510 and AtCg00630 and AtCg01060 and ATws_4_1G12100 and ATws_4_1G17300 and ATws_4_1G37200 and ATws_4_1G38120 and ATws_4_1G51380 and ATws_4_2G45300 and ATws_4_3G25280 and ATws_4_4G22270 and ATws_4_4G36070 and ATws_4_5G62380
   KEGG R09542; MetaNetX MNXR112961

79. Mehler reaction, oxygen reduction from PSI (O2redPSI_h_EXP_45), EC 1.97.1.12
   O2, oxygen + Reduced ferredoxin + 0.00905254 prot_G00189 + 0.00779213 prot_G00245 + 0.0144818 prot_G00360 + 0.0102082 prot_G00368 + 0.0133628 prot_G00371 + 0.0110293 prot_G00473 + 0.00904034 prot_G00940 + 0.0137037 prot_G01024 + 0.00888745 prot_G01100 + 0.0110085 prot_G01202 + 0.0500043 prot_G01558 + 0.0496691 prot_G01658 + 0.00296727 prot_P56768 + 0.00359532 prot_P56769 + 0.00648722 prot_P62090 -> Oxidized ferredoxin + Superoxide  (chloroplast)
   Genes: ATws_4_CG10270 and ATws_4_CG10310 and AtCg00510 and AtCg00630 and AtCg01060 and ATws_4_1G12100 and ATws_4_1G17300 and ATws_4_1G37200 and ATws_4_1G38120 and ATws_4_1G51380 and ATws_4_2G45300 and ATws_4_3G25280 and ATws_4_4G22270 and ATws_4_4G36070 and ATws_4_5G62380

80. photosystem I (PSI_h_EXP_45), EC 1.97.1.12
   Oxidized ferredoxin + Photon + Reduced plastocyanin + 0.00905254 prot_G00189 + 0.00779213 prot_G00245 + 0.0144818 prot_G00360 + 0.0102082 prot_G00368 + 0.0133628 prot_G00371 + 0.0110293 prot_G00473 + 0.00904034 prot_G00940 + 0.0137037 prot_G01024 + 0.00888745 prot_G01100 + 0.0110085 prot_G01202 + 0.0500043 prot_G01558 + 0.0496691 prot_G01658 + 0.00296727 prot_P56768 + 0.00359532 prot_P56769 + 0.00648722 prot_P62090 -> Reduced ferredoxin + Oxidized plastocyanin  (chloroplast)
   Genes: ATws_4_CG10270 and ATws_4_CG10310 and AtCg00510 and AtCg00630 and AtCg01060 and ATws_4_1G12100 and ATws_4_1G17300 and ATws_4_1G37200 and ATws_4_1G38120 and ATws_4_1G51380 and ATws_4_2G45300 and ATws_4_3G25280 and ATws_4_4G22270 and ATws_4_4G36070 and ATws_4_5G62380
   KEGG R09542; MetaNetX MNXR112961

81. Mehler reaction, oxygen reduction from PSI (O2redPSI_h_EXP_46), EC 1.97.1.12
   O2, oxygen + Reduced ferredoxin + 0.00905254 prot_G00189 + 0.00779213 prot_G00245 + 0.0144818 prot_G00360 + 0.0102082 prot_G00368 + 0.0133628 prot_G00371 + 0.0110293 prot_G00473 + 0.00904034 prot_G00940 + 0.0137037 prot_G01024 + 0.00888745 prot_G01100 + 0.0110085 prot_G01202 + 0.0496691 prot_G01578 + 0.0500043 prot_G01660 + 0.00296727 prot_P56768 + 0.00359532 prot_P56769 + 0.00648722 prot_P62090 -> Oxidized ferredoxin + Superoxide  (chloroplast)
   Genes: ATws_4_CG10260 and ATws_4_CG10320 and AtCg00510 and AtCg00630 and AtCg01060 and ATws_4_1G12100 and ATws_4_1G17300 and ATws_4_1G37200 and ATws_4_1G38120 and ATws_4_1G51380 and ATws_4_2G45300 and ATws_4_3G25280 and ATws_4_4G22270 and ATws_4_4G36070 and ATws_4_5G62380

82. photosystem I (PSI_h_EXP_46), EC 1.97.1.12
   Oxidized ferredoxin + Photon + Reduced plastocyanin + 0.00905254 prot_G00189 + 0.00779213 prot_G00245 + 0.0144818 prot_G00360 + 0.0102082 prot_G00368 + 0.0133628 prot_G00371 + 0.0110293 prot_G00473 + 0.00904034 prot_G00940 + 0.0137037 prot_G01024 + 0.00888745 prot_G01100 + 0.0110085 prot_G01202 + 0.0496691 prot_G01578 + 0.0500043 prot_G01660 + 0.00296727 prot_P56768 + 0.00359532 prot_P56769 + 0.00648722 prot_P62090 -> Reduced ferredoxin + Oxidized plastocyanin  (chloroplast)
   Genes: ATws_4_CG10260 and ATws_4_CG10320 and AtCg00510 and AtCg00630 and AtCg01060 and ATws_4_1G12100 and ATws_4_1G17300 and ATws_4_1G37200 and ATws_4_1G38120 and ATws_4_1G51380 and ATws_4_2G45300 and ATws_4_3G25280 and ATws_4_4G22270 and ATws_4_4G36070 and ATws_4_5G62380
   KEGG R09542; MetaNetX MNXR112961

83. Mehler reaction, oxygen reduction from PSI (O2redPSI_h_EXP_47), EC 1.97.1.12
   O2, oxygen + Reduced ferredoxin + 0.00905254 prot_G00189 + 0.00779213 prot_G00245 + 0.0144818 prot_G00360 + 0.0102082 prot_G00368 + 0.0133628 prot_G00371 + 0.0110293 prot_G00473 + 0.00904034 prot_G00940 + 0.0137037 prot_G01024 + 0.00888745 prot_G01100 + 0.0110085 prot_G01202 + 0.0500043 prot_G01558 + 0.0496691 prot_G01578 + 0.00296727 prot_P56768 + 0.00359532 prot_P56769 + 0.00648722 prot_P62090 -> Oxidized ferredoxin + Superoxide  (chloroplast)
   Genes: ATws_4_CG10260 and ATws_4_CG10270 and AtCg00510 and AtCg00630 and AtCg01060 and ATws_4_1G12100 and ATws_4_1G17300 and ATws_4_1G37200 and ATws_4_1G38120 and ATws_4_1G51380 and ATws_4_2G45300 and ATws_4_3G25280 and ATws_4_4G22270 and ATws_4_4G36070 and ATws_4_5G62380

84. photosystem I (PSI_h_EXP_47), EC 1.97.1.12
   Oxidized ferredoxin + Photon + Reduced plastocyanin + 0.00905254 prot_G00189 + 0.00779213 prot_G00245 + 0.0144818 prot_G00360 + 0.0102082 prot_G00368 + 0.0133628 prot_G00371 + 0.0110293 prot_G00473 + 0.00904034 prot_G00940 + 0.0137037 prot_G01024 + 0.00888745 prot_G01100 + 0.0110085 prot_G01202 + 0.0500043 prot_G01558 + 0.0496691 prot_G01578 + 0.00296727 prot_P56768 + 0.00359532 prot_P56769 + 0.00648722 prot_P62090 -> Reduced ferredoxin + Oxidized plastocyanin  (chloroplast)
   Genes: ATws_4_CG10260 and ATws_4_CG10270 and AtCg00510 and AtCg00630 and AtCg01060 and ATws_4_1G12100 and ATws_4_1G17300 and ATws_4_1G37200 and ATws_4_1G38120 and ATws_4_1G51380 and ATws_4_2G45300 and ATws_4_3G25280 and ATws_4_4G22270 and ATws_4_4G36070 and ATws_4_5G62380
   KEGG R09542; MetaNetX MNXR112961

85. Mehler reaction, oxygen reduction from PSI (O2redPSI_h_EXP_48), EC 1.97.1.12
   O2, oxygen + Reduced ferredoxin + 0.00905254 prot_G00189 + 0.00779213 prot_G00245 + 0.00908125 prot_G00325 + 0.0144818 prot_G00360 + 0.0102082 prot_G00368 + 0.0110293 prot_G00473 + 0.00902096 prot_G00514 + 0.01352 prot_G00948 + 0.0137037 prot_G01024 + 0.0110085 prot_G01202 + 0.0496691 prot_G01586 + 0.0500043 prot_G01595 + 0.00296727 prot_P56768 + 0.00359532 prot_P56769 + 0.00648722 prot_P62090 -> Oxidized ferredoxin + Superoxide  (chloroplast)
   Genes: ATws_4_CG10420 and ATws_4_CG10510 and AtCg00510 and AtCg00630 and AtCg01060 and ATws_4_1G17300 and ATws_4_1G37200 and ATws_4_1G38120 and ATws_4_1G48170 and ATws_4_1G51380 and ATws_4_2G20060 and ATws_4_2G45300 and ATws_4_4G13370 and ATws_4_4G22270 and ATws_4_5G62380

86. photosystem I (PSI_h_EXP_48), EC 1.97.1.12
   Oxidized ferredoxin + Photon + Reduced plastocyanin + 0.00905254 prot_G00189 + 0.00779213 prot_G00245 + 0.00908125 prot_G00325 + 0.0144818 prot_G00360 + 0.0102082 prot_G00368 + 0.0110293 prot_G00473 + 0.00902096 prot_G00514 + 0.01352 prot_G00948 + 0.0137037 prot_G01024 + 0.0110085 prot_G01202 + 0.0496691 prot_G01586 + 0.0500043 prot_G01595 + 0.00296727 prot_P56768 + 0.00359532 prot_P56769 + 0.00648722 prot_P62090 -> Reduced ferredoxin + Oxidized plastocyanin  (chloroplast)
   Genes: ATws_4_CG10420 and ATws_4_CG10510 and AtCg00510 and AtCg00630 and AtCg01060 and ATws_4_1G17300 and ATws_4_1G37200 and ATws_4_1G38120 and ATws_4_1G48170 and ATws_4_1G51380 and ATws_4_2G20060 and ATws_4_2G45300 and ATws_4_4G13370 and ATws_4_4G22270 and ATws_4_5G62380
   KEGG R09542; MetaNetX MNXR112961

87. Mehler reaction, oxygen reduction from PSI (O2redPSI_h_EXP_49), EC 1.97.1.12
   O2, oxygen + Reduced ferredoxin + 0.00905254 prot_G00189 + 0.00779213 prot_G00245 + 0.00908125 prot_G00325 + 0.0144818 prot_G00360 + 0.0102082 prot_G00368 + 0.0110293 prot_G00473 + 0.00902096 prot_G00514 + 0.01352 prot_G00948 + 0.0137037 prot_G01024 + 0.0110085 prot_G01202 + 0.0496691 prot_G01586 + 0.0500043 prot_G01677 + 0.00296727 prot_P56768 + 0.00359532 prot_P56769 + 0.00648722 prot_P62090 -> Oxidized ferredoxin + Superoxide  (chloroplast)
   Genes: ATws_4_CG10420 and ATws_4_CG10430 and AtCg00510 and AtCg00630 and AtCg01060 and ATws_4_1G17300 and ATws_4_1G37200 and ATws_4_1G38120 and ATws_4_1G48170 and ATws_4_1G51380 and ATws_4_2G20060 and ATws_4_2G45300 and ATws_4_4G13370 and ATws_4_4G22270 and ATws_4_5G62380

88. photosystem I (PSI_h_EXP_49), EC 1.97.1.12
   Oxidized ferredoxin + Photon + Reduced plastocyanin + 0.00905254 prot_G00189 + 0.00779213 prot_G00245 + 0.00908125 prot_G00325 + 0.0144818 prot_G00360 + 0.0102082 prot_G00368 + 0.0110293 prot_G00473 + 0.00902096 prot_G00514 + 0.01352 prot_G00948 + 0.0137037 prot_G01024 + 0.0110085 prot_G01202 + 0.0496691 prot_G01586 + 0.0500043 prot_G01677 + 0.00296727 prot_P56768 + 0.00359532 prot_P56769 + 0.00648722 prot_P62090 -> Reduced ferredoxin + Oxidized plastocyanin  (chloroplast)
   Genes: ATws_4_CG10420 and ATws_4_CG10430 and AtCg00510 and AtCg00630 and AtCg01060 and ATws_4_1G17300 and ATws_4_1G37200 and ATws_4_1G38120 and ATws_4_1G48170 and ATws_4_1G51380 and ATws_4_2G20060 and ATws_4_2G45300 and ATws_4_4G13370 and ATws_4_4G22270 and ATws_4_5G62380
   KEGG R09542; MetaNetX MNXR112961

89. Mehler reaction, oxygen reduction from PSI (O2redPSI_h_EXP_5), EC 1.97.1.12
   O2, oxygen + Reduced ferredoxin + 0.00905254 prot_G00189 + 0.00779213 prot_G00245 + 0.0144818 prot_G00360 + 0.0102082 prot_G00368 + 0.0110293 prot_G00473 + 0.00904034 prot_G00940 + 0.01352 prot_G00948 + 0.0137037 prot_G01024 + 0.00888745 prot_G01100 + 0.0110085 prot_G01202 + 0.0496691 prot_G01658 + 0.0500043 prot_G01677 + 0.00296727 prot_P56768 + 0.00359532 prot_P56769 + 0.00648722 prot_P62090 -> Oxidized ferredoxin + Superoxide  (chloroplast)
   Genes: ATws_4_CG10310 and ATws_4_CG10430 and AtCg00510 and AtCg00630 and AtCg01060 and ATws_4_1G17300 and ATws_4_1G37200 and ATws_4_1G38120 and ATws_4_1G51380 and ATws_4_2G45300 and ATws_4_3G25280 and ATws_4_4G13370 and ATws_4_4G22270 and ATws_4_4G36070 and ATws_4_5G62380

90. photosystem I (PSI_h_EXP_5), EC 1.97.1.12
   Oxidized ferredoxin + Photon + Reduced plastocyanin + 0.00905254 prot_G00189 + 0.00779213 prot_G00245 + 0.0144818 prot_G00360 + 0.0102082 prot_G00368 + 0.0110293 prot_G00473 + 0.00904034 prot_G00940 + 0.01352 prot_G00948 + 0.0137037 prot_G01024 + 0.00888745 prot_G01100 + 0.0110085 prot_G01202 + 0.0496691 prot_G01658 + 0.0500043 prot_G01677 + 0.00296727 prot_P56768 + 0.00359532 prot_P56769 + 0.00648722 prot_P62090 -> Reduced ferredoxin + Oxidized plastocyanin  (chloroplast)
   Genes: ATws_4_CG10310 and ATws_4_CG10430 and AtCg00510 and AtCg00630 and AtCg01060 and ATws_4_1G17300 and ATws_4_1G37200 and ATws_4_1G38120 and ATws_4_1G51380 and ATws_4_2G45300 and ATws_4_3G25280 and ATws_4_4G13370 and ATws_4_4G22270 and ATws_4_4G36070 and ATws_4_5G62380
   KEGG R09542; MetaNetX MNXR112961

91. Mehler reaction, oxygen reduction from PSI (O2redPSI_h_EXP_50), EC 1.97.1.12
   O2, oxygen + Reduced ferredoxin + 0.00905254 prot_G00189 + 0.00779213 prot_G00245 + 0.00908125 prot_G00325 + 0.0144818 prot_G00360 + 0.0102082 prot_G00368 + 0.0110293 prot_G00473 + 0.00902096 prot_G00514 + 0.01352 prot_G00948 + 0.0137037 prot_G01024 + 0.0110085 prot_G01202 + 0.0500043 prot_G01595 + 0.0496691 prot_G01658 + 0.00296727 prot_P56768 + 0.00359532 prot_P56769 + 0.00648722 prot_P62090 -> Oxidized ferredoxin + Superoxide  (chloroplast)
   Genes: ATws_4_CG10310 and ATws_4_CG10510 and AtCg00510 and AtCg00630 and AtCg01060 and ATws_4_1G17300 and ATws_4_1G37200 and ATws_4_1G38120 and ATws_4_1G48170 and ATws_4_1G51380 and ATws_4_2G20060 and ATws_4_2G45300 and ATws_4_4G13370 and ATws_4_4G22270 and ATws_4_5G62380

92. photosystem I (PSI_h_EXP_50), EC 1.97.1.12
   Oxidized ferredoxin + Photon + Reduced plastocyanin + 0.00905254 prot_G00189 + 0.00779213 prot_G00245 + 0.00908125 prot_G00325 + 0.0144818 prot_G00360 + 0.0102082 prot_G00368 + 0.0110293 prot_G00473 + 0.00902096 prot_G00514 + 0.01352 prot_G00948 + 0.0137037 prot_G01024 + 0.0110085 prot_G01202 + 0.0500043 prot_G01595 + 0.0496691 prot_G01658 + 0.00296727 prot_P56768 + 0.00359532 prot_P56769 + 0.00648722 prot_P62090 -> Reduced ferredoxin + Oxidized plastocyanin  (chloroplast)
   Genes: ATws_4_CG10310 and ATws_4_CG10510 and AtCg00510 and AtCg00630 and AtCg01060 and ATws_4_1G17300 and ATws_4_1G37200 and ATws_4_1G38120 and ATws_4_1G48170 and ATws_4_1G51380 and ATws_4_2G20060 and ATws_4_2G45300 and ATws_4_4G13370 and ATws_4_4G22270 and ATws_4_5G62380
   KEGG R09542; MetaNetX MNXR112961